# Two-component system - Methanococcus maripaludis DSM 2067
KEGG pathway mmad02020
Organism: Methanococcus maripaludis DSM 2067 (Prokaryotes > Archaea > Methanobacteriota > Methanococcus)
The steps and any description are KEGG's general ones. This genome's genes are matched to them by orthology.
Class: Environmental Information Processing > Signal transduction

## Interactions and regulation (reference wiring, genes placed by orthology)
- Key: -> activation, -| inhibition, => induced expression, =| repressed expression, --- binding, -+- dissociation, ..> indirect effect, -/- lost interaction, ... state change.
- the complex of cheA + yoaH_2 + cheW -> cheY; cheB (phosphorylation)
- cheB -| yoaH_2 (demethylation)
- cheR2 -> yoaH_2 (methylation)

## Genes
- cheR2 (MMJJ_00610): Chemotaxis protein methyltransferase Cher2 [K00575; EC 2.1.1.80]
- MMJJ_16330: putative acetyl-CoA acyltransferase [K00626; EC 2.3.1.9]
- wbpI (MMJJ_02720): UDP-2,3-diacetamido-2,3-dideoxy-D-glucuronate 2-epimerase [K01791; EC 5.1.3.14]
- glnA (MMJJ_16390): Glutamine synthetase [K01915; EC 6.3.1.2]
- pstS1_1 (MMJJ_07110): phosphate transport system substrate-binding protein [K02040]
- pstS1_2 (MMJJ_17500): phosphate transport system substrate-binding protein [K02040]
- wbpA (MMJJ_02710): UDP-N-acetyl-D-glucosamine 6-dehydrogenase [K02472; EC 1.1.1.336]
- yoaH_2 (MMJJ_06240): Putative methyl-accepting chemotaxis protein YoaH [K03406]
- cheA (MMJJ_00640): Chemotaxis protein CheA [K03407; EC 2.7.13.3]
- cheW (MMJJ_00660): purine-binding chemotaxis protein CheW [K03408]
- cheB (MMJJ_00650): Chemotaxis response regulator protein-glutamate methylesterase [K03412; EC 3.1.1.61, 3.5.1.44]
- cheY (MMJJ_00580): two-component system, chemotaxis family, chemotaxis protein CheY [K03413]
- glnB_3 (MMJJ_10290): nitrogen regulatory protein P-II 1 [K04751]
- glnB_4 (MMJJ_10300): nitrogen regulatory protein P-II 1 [K04751]
- glnB_5 (MMJJ_10320): nitrogen regulatory protein P-II 1 [K04751]
- MMJJ_08480: ATP:dephospho-CoA triphosphoribosyl transferase [K05966; EC 2.4.2.52]
- MMJJ_11650: flagellin [K07325]
- MMJJ_11660: flagellin [K07325]
- MMJJ_11580: archaeal flagellar protein FlaH [K07331]
- MMJJ_00570: taxis protein CheF [K09156]
